iCTH669 (jonathanrsr/ChE-411-Project): Limonene and pinene degradation
Organism: an organism or community that the file does not name
7 reactions and 8 genes.
The model file names no subsystems; reactions are grouped by the subsystem or pathway that their identifiers have in BiGG, VMH, KEGG or MetaCyc, so a group may be only a fragment of its pathway.

reaction | equation | compartment | EC | gene rule | PMID
PYLALDOX: Perillyl aldehyde:NAD+ oxidoreductase | H2O_c + NAD_c + Perillaldehyde_c <-> 2 H plus c + NADH_c + Perillic acid c | cytosol | 1.2.1.3 | GenBank_Aldehyde_Dehydrogenase_Clo1313_2911 | -
PAACOAL: perillic acid:CoA ligase (ADP-forming) | ATP_c + CoA_c + Perillic acid c -> ADP_c + Perillyl CoA c + Phosphate_c | cytosol | 6.2.1.- | GenBank_AMP__dependent_synthetase_and_ligase_Clo1313_2099 or GenBank_AMP__dependent_synthetase_and_ligase_Clo1313_1994 or GenBank_AMP__dependent_synthetase_and_ligase_Clo1313_0677 or GenBank_amino_acid_adenylation_domain_protein_Clo1313_2577 | -
HICHCOAL: 2-hydroxy-4-isopropenylcyclohexane-1-carboxyl-CoA hydro-lyase | H2O_c + Perillyl CoA c <-> 2-Hydroxy-4-isopropenylcyclohexane-1-carboxyl-CoA | cytosol | 4.2.1.- | GenBank_polysaccharide_biosynthesis_protein_CapD_Clo1313_2997 or GenBank_polysaccharide_biosynthesis_protein_CapD_Clo1313_0239 or GenBank_polysaccharide_biosynthesis_protein_CapD_Clo1313_2905 | -
IPOCOAL: (3R)-3-isopropenyl-6-oxoheptanoate:CoA ligase (ADP-forming) | 3R 3 Isopropenyl 6 oxoheptanoate c + ATP_c + CoA_c -> cpd08261_c + ADP_c + Phosphate_c | cytosol | 6.2.1.- | GenBank_AMP__dependent_synthetase_and_ligase_Clo1313_2099 or GenBank_AMP__dependent_synthetase_and_ligase_Clo1313_1994 or GenBank_AMP__dependent_synthetase_and_ligase_Clo1313_0677 or GenBank_amino_acid_adenylation_domain_protein_Clo1313_2577 | -
CMIPDCOAL: cis-2-Methyl-5-isopropylhexa-2,5-dienoate-CoA ligase | ATP_c + cis 2 Methyl 5 isopropylhexa 2 5 dienoic acid c + CoA_c -> AMP_c + cis 2 Methyl 5 isopropylhexa 2 5 dienoyl CoA c + PPi_c | cytosol | 6.2.1.- | GenBank_AMP__dependent_synthetase_and_ligase_Clo1313_2099 or GenBank_AMP__dependent_synthetase_and_ligase_Clo1313_1994 or GenBank_AMP__dependent_synthetase_and_ligase_Clo1313_0677 or GenBank_amino_acid_adenylation_domain_protein_Clo1313_2577 | -
TMIPDCOAL: trans-2-Methyl-5-isopropylhexa-2,5-dienoate-CoA ligase | ATP_c + CoA_c + trans 2 Methyl 5 isopropylhexa 2 5 dienoic acid c -> AMP_c + PPi_c + trans 2 Methyl 5 isopropylhexa 2 5 dienoyl CoA c | cytosol | 6.2.1.- | GenBank_AMP__dependent_synthetase_and_ligase_Clo1313_2099 or GenBank_AMP__dependent_synthetase_and_ligase_Clo1313_1994 or GenBank_AMP__dependent_synthetase_and_ligase_Clo1313_0677 or GenBank_amino_acid_adenylation_domain_protein_Clo1313_2577 | -
IPOHCOAL: (3R)-3-isopropenyl-6-oxoheptanoate:CoA ligase (AMP-forming) | 3R 3 Isopropenyl 6 oxoheptanoate c + ATP_c + CoA_c -> cpd08261_c + AMP_c + PPi_c | cytosol | 6.2.1.- | GenBank_AMP__dependent_synthetase_and_ligase_Clo1313_2099 or GenBank_AMP__dependent_synthetase_and_ligase_Clo1313_1994 or GenBank_AMP__dependent_synthetase_and_ligase_Clo1313_0677 or GenBank_amino_acid_adenylation_domain_protein_Clo1313_2577 | -

Genes: GenBank_Aldehyde_Dehydrogenase_Clo1313_2911, GenBank_AMP__dependent_synthetase_and_ligase_Clo1313_2099, GenBank_AMP__dependent_synthetase_and_ligase_Clo1313_1994, GenBank_AMP__dependent_synthetase_and_ligase_Clo1313_0677, GenBank_amino_acid_adenylation_domain_protein_Clo1313_2577, GenBank_polysaccharide_biosynthesis_protein_CapD_Clo1313_2997, GenBank_polysaccharide_biosynthesis_protein_CapD_Clo1313_0239, GenBank_polysaccharide_biosynthesis_protein_CapD_Clo1313_2905